AGORA2 Escherichia coli Envira 8 11: Benzoate degradation
Organism: Escherichia coli Envira 8 11
3 reactions and 2 genes.

1. 3-oxoadipyl-CoA thiolase (3OXCOAT), EC 2.3.1.174
   CoA + 3-Oxoadipyl-CoA -> Acetyl-CoA + Succinyl-CoA  (cytosol)

2. 1,2-dihydrodihydroxybenzoate dehydrogenase (BZDIOLDH), EC 1.3.1.25
   cis-1,2-dihydroxycyclohexa-3,5-diene-1-carboxylate + NAD+ -> Catechol + CO2 + H+ + NADH  (cytosol)
   Genes: WP_000347664.1
   MetaNetX MNXR989

3. benzoylformate carboxy-lyase (BZLFCL)
   Benzoylformate + H+ <-> Benzaldehyde + CO2  (cytosol)
   Genes: ECENVIRA811_RS12800